L_lactis_310 (DriesClose/Validation-PaRMMoSaHN): inosine-5'-phosphate biosynthesis III
Organism: an organism or community that the file does not name
8 reactions and 5 genes.

reaction | equation | compartment | EC | gene rule | PMID
rxn00800_c0: N6-(1,2-dicarboxyethyl)AMP AMP-lyase (fumarate-forming) | Adenylosuccinate ⇌ AMP + Fumarate | cytosol | 4.3.2.2 | MAHDIM_09255 | -
rxn03136_c0: 1-(5'-Phosphoribosyl)-5-amino-4-(N-succinocarboxamide)-imidazole AMP-lyase | SAICAR ⇌ H+ + Fumarate + AICAR | cytosol | 4.3.2.2 | MAHDIM_09255 | -
rxn00832_c0: IMP 1,2-hydrolase (decyclizing) | H2O + IMP ⇌ FAICAR | cytosol | 3.5.4.10 | MAHDIM_08250 | -
rxn05114_c0: 5-amino-1-(5-phospho-D-ribosyl)imidazole:carbon-dioxide ligase (ADP-forming) | ATP + H2CO3 + AIR → Phosphate + H+ + ADP + 5-phosphoribosyl-5-carboxyaminoimidazole | cytosol | 6.3.4.18 | MAHDIM_08220 | -
rxn05115_c0: 5-carboxyamino-1-(5-phospho-D-ribosyl)imidazole carboxymutase | 5-phosphoribosyl-5-carboxyaminoimidazole ⇌ 5'-Phosphoribosyl-4-carboxy-5-aminoimidazole | cytosol | 5.4.99.18 | MAHDIM_08225 | -
rxn03147_c0: 1-(5-Phosphoribosyl)-5-amino-4-carboxyimidazole:L-aspartate ligase (ADP-forming) | ATP + L-Aspartate + 5'-Phosphoribosyl-4-carboxy-5-aminoimidazole → Phosphate + H+ + ADP + SAICAR | cytosol | 6.3.2.6 | MAHDIM_08330 | -
rxn05229_c0: NCAIR synthetase and NCAIR mutase | ATP + H2CO3 + AIR → Phosphate + H+ + ADP + 5'-Phosphoribosyl-4-carboxy-5-aminoimidazole | cytosol | 6.3.4.18 | MAHDIM_08220 | -
rxn10053_c0: phosphoribosylaminoimidazole carboxylase (ATP-dependent) | H2O + CO2 + ATP + AIR → Phosphate + 2 H+ + ADP + 5'-Phosphoribosyl-4-carboxy-5-aminoimidazole | cytosol | 6.3.4.18 | MAHDIM_08220 | -

Genes: MAHDIM_09255, MAHDIM_08250, MAHDIM_08330, MAHDIM_08220, MAHDIM_08225